Sphingoglycolipid metabolism in Saccharomyces cerevisiae S288C
Subsystem of Model Exported from COBRA Toolbox (hongzhonglu/yeast_GEM_multi_omics_analysis), a genome-scale metabolic model of Saccharomyces cerevisiae S288C. It holds 80 reactions and 2 genes.

1. IPC synthase (PI (1-16:0, 2-16:1) ceramide-1 (C24)) (r_3428)
   ceramide-1 (C24) + 1-phosphatidyl-1D-myo-inositol (1-16:0, 2-16:1) → inositol-P-ceramide A (C24) + diglyceride (1-16:0, 2-16:1)  (cytoplasm)
   Genes: KEI1 and AUR1

2. IPC synthase (PI (1-16:1, 2-16:1) ceramide-1 (C24)) (r_3429)
   ceramide-1 (C24) + 1-phosphatidyl-1D-myo-inositol (1-16:1, 2-16:1) → inositol-P-ceramide A (C24) + diglyceride (1-16:1, 2-16:1)  (cytoplasm)
   Genes: KEI1 and AUR1

3. IPC synthase (PI (1-18:0, 2-16:1) ceramide-1 (C24)) (r_3430)
   ceramide-1 (C24) + 1-phosphatidyl-1D-myo-inositol (1-18:0, 2-16:1) → inositol-P-ceramide A (C24) + diglyceride (1-18:0, 2-16:1)  (cytoplasm)
   Genes: KEI1 and AUR1

4. IPC synthase (PI (1-18:1, 2-16:1) ceramide-1 (C24)) (r_3431)
   ceramide-1 (C24) + 1-phosphatidyl-1D-myo-inositol (1-18:1, 2-16:1) → inositol-P-ceramide A (C24) + diglyceride (1-18:1, 2-16:1)  (cytoplasm)
   Genes: KEI1 and AUR1

5. IPC synthase (PI (1-16:0, 2-18:1) ceramide-1 (C24)) (r_3432)
   ceramide-1 (C24) + 1-phosphatidyl-1D-myo-inositol (1-16:0, 2-18:1) → inositol-P-ceramide A (C24) + diglyceride (1-16:0, 2-18:1)  (cytoplasm)
   Genes: KEI1 and AUR1

6. IPC synthase (PI (1-16:1, 2-18:1) ceramide-1 (C24)) (r_3433)
   ceramide-1 (C24) + 1-phosphatidyl-1D-myo-inositol (1-16:1, 2-18:1) → inositol-P-ceramide A (C24) + diglyceride (1-16:1, 2-18:1)  (cytoplasm)
   Genes: KEI1 and AUR1

7. IPC synthase (PI (1-18:0, 2-18:1) ceramide-1 (C24)) (r_3434)
   ceramide-1 (C24) + 1-phosphatidyl-1D-myo-inositol (1-18:0, 2-18:1) → inositol-P-ceramide A (C24) + diglyceride (1-18:0, 2-18:1)  (cytoplasm)
   Genes: KEI1 and AUR1

8. IPC synthase (PI (1-18:1, 2-18:1) ceramide-1 (C24)) (r_3435)
   ceramide-1 (C24) + 1-phosphatidyl-1D-myo-inositol (1-18:1, 2-18:1) → inositol-P-ceramide A (C24) + diglyceride (1-18:1, 2-18:1)  (cytoplasm)
   Genes: KEI1 and AUR1

9. IPC synthase (PI (1-16:0, 2-16:1) ceramide-1 (C26)) (r_3436)
   ceramide-1 (C26) + 1-phosphatidyl-1D-myo-inositol (1-16:0, 2-16:1) → inositol-P-ceramide A (C26) + diglyceride (1-16:0, 2-16:1)  (cytoplasm)
   Genes: KEI1 and AUR1

10. IPC synthase (PI (1-16:1, 2-16:1) ceramide-1 (C26)) (r_3437)
   ceramide-1 (C26) + 1-phosphatidyl-1D-myo-inositol (1-16:1, 2-16:1) → inositol-P-ceramide A (C26) + diglyceride (1-16:1, 2-16:1)  (cytoplasm)
   Genes: KEI1 and AUR1

11. IPC synthase (PI (1-18:0, 2-16:1) ceramide-1 (C26)) (r_3438)
   ceramide-1 (C26) + 1-phosphatidyl-1D-myo-inositol (1-18:0, 2-16:1) → inositol-P-ceramide A (C26) + diglyceride (1-18:0, 2-16:1)  (cytoplasm)
   Genes: KEI1 and AUR1

12. IPC synthase (PI (1-18:1, 2-16:1) ceramide-1 (C26)) (r_3439)
   ceramide-1 (C26) + 1-phosphatidyl-1D-myo-inositol (1-18:1, 2-16:1) → inositol-P-ceramide A (C26) + diglyceride (1-18:1, 2-16:1)  (cytoplasm)
   Genes: KEI1 and AUR1

13. IPC synthase (PI (1-16:0, 2-18:1) ceramide-1 (C26)) (r_3440)
   ceramide-1 (C26) + 1-phosphatidyl-1D-myo-inositol (1-16:0, 2-18:1) → inositol-P-ceramide A (C26) + diglyceride (1-16:0, 2-18:1)  (cytoplasm)
   Genes: KEI1 and AUR1

14. IPC synthase (PI (1-16:1, 2-18:1) ceramide-1 (C26)) (r_3441)
   ceramide-1 (C26) + 1-phosphatidyl-1D-myo-inositol (1-16:1, 2-18:1) → inositol-P-ceramide A (C26) + diglyceride (1-16:1, 2-18:1)  (cytoplasm)
   Genes: KEI1 and AUR1

15. IPC synthase (PI (1-18:0, 2-18:1) ceramide-1 (C26)) (r_3442)
   ceramide-1 (C26) + 1-phosphatidyl-1D-myo-inositol (1-18:0, 2-18:1) → inositol-P-ceramide A (C26) + diglyceride (1-18:0, 2-18:1)  (cytoplasm)
   Genes: KEI1 and AUR1

16. IPC synthase (PI (1-18:1, 2-18:1) ceramide-1 (C26)) (r_3443)
   ceramide-1 (C26) + 1-phosphatidyl-1D-myo-inositol (1-18:1, 2-18:1) → inositol-P-ceramide A (C26) + diglyceride (1-18:1, 2-18:1)  (cytoplasm)
   Genes: KEI1 and AUR1

17. IPC synthase (PI (1-16:0, 2-16:1) ceramide-2' (C24)) (r_3444)
   ceramide-2' (C24) + 1-phosphatidyl-1D-myo-inositol (1-16:0, 2-16:1) → inositol-P-ceramide B' (C24) + diglyceride (1-16:0, 2-16:1)  (cytoplasm)
   Genes: KEI1 and AUR1

18. IPC synthase (PI (1-16:1, 2-16:1) ceramide-2' (C24)) (r_3445)
   ceramide-2' (C24) + 1-phosphatidyl-1D-myo-inositol (1-16:1, 2-16:1) → inositol-P-ceramide B' (C24) + diglyceride (1-16:1, 2-16:1)  (cytoplasm)
   Genes: KEI1 and AUR1

19. IPC synthase (PI (1-18:0, 2-16:1) ceramide-2' (C24)) (r_3446)
   ceramide-2' (C24) + 1-phosphatidyl-1D-myo-inositol (1-18:0, 2-16:1) → inositol-P-ceramide B' (C24) + diglyceride (1-18:0, 2-16:1)  (cytoplasm)
   Genes: KEI1 and AUR1

20. IPC synthase (PI (1-18:1, 2-16:1) ceramide-2' (C24)) (r_3447)
   ceramide-2' (C24) + 1-phosphatidyl-1D-myo-inositol (1-18:1, 2-16:1) → inositol-P-ceramide B' (C24) + diglyceride (1-18:1, 2-16:1)  (cytoplasm)
   Genes: KEI1 and AUR1

21. IPC synthase (PI (1-16:0, 2-18:1) ceramide-2' (C24)) (r_3448)
   ceramide-2' (C24) + 1-phosphatidyl-1D-myo-inositol (1-16:0, 2-18:1) → inositol-P-ceramide B' (C24) + diglyceride (1-16:0, 2-18:1)  (cytoplasm)
   Genes: KEI1 and AUR1

22. IPC synthase (PI (1-16:1, 2-18:1) ceramide-2' (C24)) (r_3449)
   ceramide-2' (C24) + 1-phosphatidyl-1D-myo-inositol (1-16:1, 2-18:1) → inositol-P-ceramide B' (C24) + diglyceride (1-16:1, 2-18:1)  (cytoplasm)
   Genes: KEI1 and AUR1

23. IPC synthase (PI (1-18:0, 2-18:1) ceramide-2' (C24)) (r_3450)
   ceramide-2' (C24) + 1-phosphatidyl-1D-myo-inositol (1-18:0, 2-18:1) → inositol-P-ceramide B' (C24) + diglyceride (1-18:0, 2-18:1)  (cytoplasm)
   Genes: KEI1 and AUR1

24. IPC synthase (PI (1-18:1, 2-18:1) ceramide-2' (C24)) (r_3451)
   ceramide-2' (C24) + 1-phosphatidyl-1D-myo-inositol (1-18:1, 2-18:1) → inositol-P-ceramide B' (C24) + diglyceride (1-18:1, 2-18:1)  (cytoplasm)
   Genes: KEI1 and AUR1

25. IPC synthase (PI (1-16:0, 2-16:1) ceramide-2' (C26)) (r_3452)
   ceramide-2' (C26) + 1-phosphatidyl-1D-myo-inositol (1-16:0, 2-16:1) → inositol-P-ceramide B' (C26) + diglyceride (1-16:0, 2-16:1)  (cytoplasm)
   Genes: KEI1 and AUR1

26. IPC synthase (PI (1-16:1, 2-16:1) ceramide-2' (C26)) (r_3453)
   ceramide-2' (C26) + 1-phosphatidyl-1D-myo-inositol (1-16:1, 2-16:1) → inositol-P-ceramide B' (C26) + diglyceride (1-16:1, 2-16:1)  (cytoplasm)
   Genes: KEI1 and AUR1

27. IPC synthase (PI (1-18:0, 2-16:1) ceramide-2' (C26)) (r_3454)
   ceramide-2' (C26) + 1-phosphatidyl-1D-myo-inositol (1-18:0, 2-16:1) → inositol-P-ceramide B' (C26) + diglyceride (1-18:0, 2-16:1)  (cytoplasm)
   Genes: KEI1 and AUR1

28. IPC synthase (PI (1-18:1, 2-16:1) ceramide-2' (C26)) (r_3455)
   ceramide-2' (C26) + 1-phosphatidyl-1D-myo-inositol (1-18:1, 2-16:1) → inositol-P-ceramide B' (C26) + diglyceride (1-18:1, 2-16:1)  (cytoplasm)
   Genes: KEI1 and AUR1

29. IPC synthase (PI (1-16:0, 2-18:1) ceramide-2' (C26)) (r_3456)
   ceramide-2' (C26) + 1-phosphatidyl-1D-myo-inositol (1-16:0, 2-18:1) → inositol-P-ceramide B' (C26) + diglyceride (1-16:0, 2-18:1)  (cytoplasm)
   Genes: KEI1 and AUR1

30. IPC synthase (PI (1-16:1, 2-18:1) ceramide-2' (C26)) (r_3457)
   ceramide-2' (C26) + 1-phosphatidyl-1D-myo-inositol (1-16:1, 2-18:1) → inositol-P-ceramide B' (C26) + diglyceride (1-16:1, 2-18:1)  (cytoplasm)
   Genes: KEI1 and AUR1

31. IPC synthase (PI (1-18:0, 2-18:1) ceramide-2' (C26)) (r_3458)
   ceramide-2' (C26) + 1-phosphatidyl-1D-myo-inositol (1-18:0, 2-18:1) → inositol-P-ceramide B' (C26) + diglyceride (1-18:0, 2-18:1)  (cytoplasm)
   Genes: KEI1 and AUR1

32. IPC synthase (PI (1-18:1, 2-18:1) ceramide-2' (C26)) (r_3459)
   ceramide-2' (C26) + 1-phosphatidyl-1D-myo-inositol (1-18:1, 2-18:1) → inositol-P-ceramide B' (C26) + diglyceride (1-18:1, 2-18:1)  (cytoplasm)
   Genes: KEI1 and AUR1

33. IPC synthase (PI (1-16:0, 2-16:1) ceramide-2 (C24)) (r_3460)
   ceramide-2 (C24) + 1-phosphatidyl-1D-myo-inositol (1-16:0, 2-16:1) → inositol-P-ceramide B (C24) + diglyceride (1-16:0, 2-16:1)  (cytoplasm)
   Genes: KEI1 and AUR1

34. IPC synthase (PI (1-16:1, 2-16:1) ceramide-2 (C24)) (r_3461)
   ceramide-2 (C24) + 1-phosphatidyl-1D-myo-inositol (1-16:1, 2-16:1) → inositol-P-ceramide B (C24) + diglyceride (1-16:1, 2-16:1)  (cytoplasm)
   Genes: KEI1 and AUR1

35. IPC synthase (PI (1-18:0, 2-16:1) ceramide-2 (C24)) (r_3462)
   ceramide-2 (C24) + 1-phosphatidyl-1D-myo-inositol (1-18:0, 2-16:1) → inositol-P-ceramide B (C24) + diglyceride (1-18:0, 2-16:1)  (cytoplasm)
   Genes: KEI1 and AUR1

36. IPC synthase (PI (1-18:1, 2-16:1) ceramide-2 (C24)) (r_3463)
   ceramide-2 (C24) + 1-phosphatidyl-1D-myo-inositol (1-18:1, 2-16:1) → inositol-P-ceramide B (C24) + diglyceride (1-18:1, 2-16:1)  (cytoplasm)
   Genes: KEI1 and AUR1

37. IPC synthase (PI (1-16:0, 2-18:1) ceramide-2 (C24)) (r_3464)
   ceramide-2 (C24) + 1-phosphatidyl-1D-myo-inositol (1-16:0, 2-18:1) → inositol-P-ceramide B (C24) + diglyceride (1-16:0, 2-18:1)  (cytoplasm)
   Genes: KEI1 and AUR1

38. IPC synthase (PI (1-16:1, 2-18:1) ceramide-2 (C24)) (r_3465)
   ceramide-2 (C24) + 1-phosphatidyl-1D-myo-inositol (1-16:1, 2-18:1) → inositol-P-ceramide B (C24) + diglyceride (1-16:1, 2-18:1)  (cytoplasm)
   Genes: KEI1 and AUR1

39. IPC synthase (PI (1-18:0, 2-18:1) ceramide-2 (C24)) (r_3466)
   ceramide-2 (C24) + 1-phosphatidyl-1D-myo-inositol (1-18:0, 2-18:1) → inositol-P-ceramide B (C24) + diglyceride (1-18:0, 2-18:1)  (cytoplasm)
   Genes: KEI1 and AUR1

40. IPC synthase (PI (1-18:1, 2-18:1) ceramide-2 (C24)) (r_3467)
   ceramide-2 (C24) + 1-phosphatidyl-1D-myo-inositol (1-18:1, 2-18:1) → inositol-P-ceramide B (C24) + diglyceride (1-18:1, 2-18:1)  (cytoplasm)
   Genes: KEI1 and AUR1

41. IPC synthase (PI (1-16:0, 2-16:1) ceramide-2 (C26)) (r_3468)
   ceramide-2 (C26) + 1-phosphatidyl-1D-myo-inositol (1-16:0, 2-16:1) → inositol-P-ceramide B (C26) + diglyceride (1-16:0, 2-16:1)  (cytoplasm)
   Genes: KEI1 and AUR1

42. IPC synthase (PI (1-16:1, 2-16:1) ceramide-2 (C26)) (r_3469)
   ceramide-2 (C26) + 1-phosphatidyl-1D-myo-inositol (1-16:1, 2-16:1) → inositol-P-ceramide B (C26) + diglyceride (1-16:1, 2-16:1)  (cytoplasm)
   Genes: KEI1 and AUR1

43. IPC synthase (PI (1-18:0, 2-16:1) ceramide-2 (C26)) (r_3470)
   ceramide-2 (C26) + 1-phosphatidyl-1D-myo-inositol (1-18:0, 2-16:1) → inositol-P-ceramide B (C26) + diglyceride (1-18:0, 2-16:1)  (cytoplasm)
   Genes: KEI1 and AUR1

44. IPC synthase (PI (1-18:1, 2-16:1) ceramide-2 (C26)) (r_3471)
   ceramide-2 (C26) + 1-phosphatidyl-1D-myo-inositol (1-18:1, 2-16:1) → inositol-P-ceramide B (C26) + diglyceride (1-18:1, 2-16:1)  (cytoplasm)
   Genes: KEI1 and AUR1

45. IPC synthase (PI (1-16:0, 2-18:1) ceramide-2 (C26)) (r_3472)
   ceramide-2 (C26) + 1-phosphatidyl-1D-myo-inositol (1-16:0, 2-18:1) → inositol-P-ceramide B (C26) + diglyceride (1-16:0, 2-18:1)  (cytoplasm)
   Genes: KEI1 and AUR1

46. IPC synthase (PI (1-16:1, 2-18:1) ceramide-2 (C26)) (r_3473)
   ceramide-2 (C26) + 1-phosphatidyl-1D-myo-inositol (1-16:1, 2-18:1) → inositol-P-ceramide B (C26) + diglyceride (1-16:1, 2-18:1)  (cytoplasm)
   Genes: KEI1 and AUR1

47. IPC synthase (PI (1-18:0, 2-18:1) ceramide-2 (C26)) (r_3474)
   ceramide-2 (C26) + 1-phosphatidyl-1D-myo-inositol (1-18:0, 2-18:1) → inositol-P-ceramide B (C26) + diglyceride (1-18:0, 2-18:1)  (cytoplasm)
   Genes: KEI1 and AUR1

48. IPC synthase (PI (1-18:1, 2-18:1) ceramide-2 (C26)) (r_3475)
   ceramide-2 (C26) + 1-phosphatidyl-1D-myo-inositol (1-18:1, 2-18:1) → inositol-P-ceramide B (C26) + diglyceride (1-18:1, 2-18:1)  (cytoplasm)
   Genes: KEI1 and AUR1

49. IPC synthase (PI (1-16:0, 2-16:1) ceramide-3 (C24)) (r_3476)
   ceramide-3 (C24) + 1-phosphatidyl-1D-myo-inositol (1-16:0, 2-16:1) → inositol-P-ceramide C (C24) + diglyceride (1-16:0, 2-16:1)  (cytoplasm)
   Genes: KEI1 and AUR1

50. IPC synthase (PI (1-16:1, 2-16:1) ceramide-3 (C24)) (r_3477)
   ceramide-3 (C24) + 1-phosphatidyl-1D-myo-inositol (1-16:1, 2-16:1) → inositol-P-ceramide C (C24) + diglyceride (1-16:1, 2-16:1)  (cytoplasm)
   Genes: KEI1 and AUR1

51. IPC synthase (PI (1-18:0, 2-16:1) ceramide-3 (C24)) (r_3478)
   ceramide-3 (C24) + 1-phosphatidyl-1D-myo-inositol (1-18:0, 2-16:1) → inositol-P-ceramide C (C24) + diglyceride (1-18:0, 2-16:1)  (cytoplasm)
   Genes: KEI1 and AUR1

52. IPC synthase (PI (1-18:1, 2-16:1) ceramide-3 (C24)) (r_3479)
   ceramide-3 (C24) + 1-phosphatidyl-1D-myo-inositol (1-18:1, 2-16:1) → inositol-P-ceramide C (C24) + diglyceride (1-18:1, 2-16:1)  (cytoplasm)
   Genes: KEI1 and AUR1

53. IPC synthase (PI (1-16:0, 2-18:1) ceramide-3 (C24)) (r_3480)
   ceramide-3 (C24) + 1-phosphatidyl-1D-myo-inositol (1-16:0, 2-18:1) → inositol-P-ceramide C (C24) + diglyceride (1-16:0, 2-18:1)  (cytoplasm)
   Genes: KEI1 and AUR1

54. IPC synthase (PI (1-16:1, 2-18:1) ceramide-3 (C24)) (r_3481)
   ceramide-3 (C24) + 1-phosphatidyl-1D-myo-inositol (1-16:1, 2-18:1) → inositol-P-ceramide C (C24) + diglyceride (1-16:1, 2-18:1)  (cytoplasm)
   Genes: KEI1 and AUR1

55. IPC synthase (PI (1-18:0, 2-18:1) ceramide-3 (C24)) (r_3482)
   ceramide-3 (C24) + 1-phosphatidyl-1D-myo-inositol (1-18:0, 2-18:1) → inositol-P-ceramide C (C24) + diglyceride (1-18:0, 2-18:1)  (cytoplasm)
   Genes: KEI1 and AUR1

56. IPC synthase (PI (1-18:1, 2-18:1) ceramide-3 (C24)) (r_3483)
   ceramide-3 (C24) + 1-phosphatidyl-1D-myo-inositol (1-18:1, 2-18:1) → inositol-P-ceramide C (C24) + diglyceride (1-18:1, 2-18:1)  (cytoplasm)
   Genes: KEI1 and AUR1

57. IPC synthase (PI (1-16:0, 2-16:1) ceramide-3 (C26)) (r_3484)
   ceramide-3 (C26) + 1-phosphatidyl-1D-myo-inositol (1-16:0, 2-16:1) → inositol-P-ceramide C (C26) + diglyceride (1-16:0, 2-16:1)  (cytoplasm)
   Genes: KEI1 and AUR1

58. IPC synthase (PI (1-16:1, 2-16:1) ceramide-3 (C26)) (r_3485)
   ceramide-3 (C26) + 1-phosphatidyl-1D-myo-inositol (1-16:1, 2-16:1) → inositol-P-ceramide C (C26) + diglyceride (1-16:1, 2-16:1)  (cytoplasm)
   Genes: KEI1 and AUR1

59. IPC synthase (PI (1-18:0, 2-16:1) ceramide-3 (C26)) (r_3486)
   ceramide-3 (C26) + 1-phosphatidyl-1D-myo-inositol (1-18:0, 2-16:1) → inositol-P-ceramide C (C26) + diglyceride (1-18:0, 2-16:1)  (cytoplasm)
   Genes: KEI1 and AUR1

60. IPC synthase (PI (1-18:1, 2-16:1) ceramide-3 (C26)) (r_3487)
   ceramide-3 (C26) + 1-phosphatidyl-1D-myo-inositol (1-18:1, 2-16:1) → inositol-P-ceramide C (C26) + diglyceride (1-18:1, 2-16:1)  (cytoplasm)
   Genes: KEI1 and AUR1

61. IPC synthase (PI (1-16:0, 2-18:1) ceramide-3 (C26)) (r_3488)
   ceramide-3 (C26) + 1-phosphatidyl-1D-myo-inositol (1-16:0, 2-18:1) → inositol-P-ceramide C (C26) + diglyceride (1-16:0, 2-18:1)  (cytoplasm)
   Genes: KEI1 and AUR1

62. IPC synthase (PI (1-16:1, 2-18:1) ceramide-3 (C26)) (r_3489)
   ceramide-3 (C26) + 1-phosphatidyl-1D-myo-inositol (1-16:1, 2-18:1) → inositol-P-ceramide C (C26) + diglyceride (1-16:1, 2-18:1)  (cytoplasm)
   Genes: KEI1 and AUR1

63. IPC synthase (PI (1-18:0, 2-18:1) ceramide-3 (C26)) (r_3490)
   ceramide-3 (C26) + 1-phosphatidyl-1D-myo-inositol (1-18:0, 2-18:1) → inositol-P-ceramide C (C26) + diglyceride (1-18:0, 2-18:1)  (cytoplasm)
   Genes: KEI1 and AUR1

64. IPC synthase (PI (1-18:1, 2-18:1) ceramide-3 (C26)) (r_3491)
   ceramide-3 (C26) + 1-phosphatidyl-1D-myo-inositol (1-18:1, 2-18:1) → inositol-P-ceramide C (C26) + diglyceride (1-18:1, 2-18:1)  (cytoplasm)
   Genes: KEI1 and AUR1

65. IPC synthase (PI (1-16:0, 2-16:1) ceramide-4 (C24)) (r_3492)
   ceramide-4 (C24) + 1-phosphatidyl-1D-myo-inositol (1-16:0, 2-16:1) → inositol-P-ceramide D (C24) + diglyceride (1-16:0, 2-16:1)  (cytoplasm)
   Genes: KEI1 and AUR1

66. IPC synthase (PI (1-16:1, 2-16:1) ceramide-4 (C24)) (r_3493)
   ceramide-4 (C24) + 1-phosphatidyl-1D-myo-inositol (1-16:1, 2-16:1) → inositol-P-ceramide D (C24) + diglyceride (1-16:1, 2-16:1)  (cytoplasm)
   Genes: KEI1 and AUR1

67. IPC synthase (PI (1-18:0, 2-16:1) ceramide-4 (C24)) (r_3494)
   ceramide-4 (C24) + 1-phosphatidyl-1D-myo-inositol (1-18:0, 2-16:1) → inositol-P-ceramide D (C24) + diglyceride (1-18:0, 2-16:1)  (cytoplasm)
   Genes: KEI1 and AUR1

68. IPC synthase (PI (1-18:1, 2-16:1) ceramide-4 (C24)) (r_3495)
   ceramide-4 (C24) + 1-phosphatidyl-1D-myo-inositol (1-18:1, 2-16:1) → inositol-P-ceramide D (C24) + diglyceride (1-18:1, 2-16:1)  (cytoplasm)
   Genes: KEI1 and AUR1

69. IPC synthase (PI (1-16:0, 2-18:1) ceramide-4 (C24)) (r_3496)
   ceramide-4 (C24) + 1-phosphatidyl-1D-myo-inositol (1-16:0, 2-18:1) → inositol-P-ceramide D (C24) + diglyceride (1-16:0, 2-18:1)  (cytoplasm)
   Genes: KEI1 and AUR1

70. IPC synthase (PI (1-16:1, 2-18:1) ceramide-4 (C24)) (r_3497)
   ceramide-4 (C24) + 1-phosphatidyl-1D-myo-inositol (1-16:1, 2-18:1) → inositol-P-ceramide D (C24) + diglyceride (1-16:1, 2-18:1)  (cytoplasm)
   Genes: KEI1 and AUR1

71. IPC synthase (PI (1-18:0, 2-18:1) ceramide-4 (C24)) (r_3498)
   ceramide-4 (C24) + 1-phosphatidyl-1D-myo-inositol (1-18:0, 2-18:1) → inositol-P-ceramide D (C24) + diglyceride (1-18:0, 2-18:1)  (cytoplasm)
   Genes: KEI1 and AUR1

72. IPC synthase (PI (1-18:1, 2-18:1) ceramide-4 (C24)) (r_3499)
   ceramide-4 (C24) + 1-phosphatidyl-1D-myo-inositol (1-18:1, 2-18:1) → inositol-P-ceramide D (C24) + diglyceride (1-18:1, 2-18:1)  (cytoplasm)
   Genes: KEI1 and AUR1

73. IPC synthase (PI (1-16:0, 2-16:1) ceramide-4 (C26)) (r_3500)
   ceramide-4 (C26) + 1-phosphatidyl-1D-myo-inositol (1-16:0, 2-16:1) → inositol-P-ceramide D (C26) + diglyceride (1-16:0, 2-16:1)  (cytoplasm)
   Genes: KEI1 and AUR1

74. IPC synthase (PI (1-16:1, 2-16:1) ceramide-4 (C26)) (r_3501)
   ceramide-4 (C26) + 1-phosphatidyl-1D-myo-inositol (1-16:1, 2-16:1) → inositol-P-ceramide D (C26) + diglyceride (1-16:1, 2-16:1)  (cytoplasm)
   Genes: KEI1 and AUR1

75. IPC synthase (PI (1-18:0, 2-16:1) ceramide-4 (C26)) (r_3502)
   ceramide-4 (C26) + 1-phosphatidyl-1D-myo-inositol (1-18:0, 2-16:1) → inositol-P-ceramide D (C26) + diglyceride (1-18:0, 2-16:1)  (cytoplasm)
   Genes: KEI1 and AUR1

76. IPC synthase (PI (1-18:1, 2-16:1) ceramide-4 (C26)) (r_3503)
   ceramide-4 (C26) + 1-phosphatidyl-1D-myo-inositol (1-18:1, 2-16:1) → inositol-P-ceramide D (C26) + diglyceride (1-18:1, 2-16:1)  (cytoplasm)
   Genes: KEI1 and AUR1

77. IPC synthase (PI (1-16:0, 2-18:1) ceramide-4 (C26)) (r_3504)
   ceramide-4 (C26) + 1-phosphatidyl-1D-myo-inositol (1-16:0, 2-18:1) → inositol-P-ceramide D (C26) + diglyceride (1-16:0, 2-18:1)  (cytoplasm)
   Genes: KEI1 and AUR1

78. IPC synthase (PI (1-16:1, 2-18:1) ceramide-4 (C26)) (r_3505)
   ceramide-4 (C26) + 1-phosphatidyl-1D-myo-inositol (1-16:1, 2-18:1) → inositol-P-ceramide D (C26) + diglyceride (1-16:1, 2-18:1)  (cytoplasm)
   Genes: KEI1 and AUR1

79. IPC synthase (PI (1-18:0, 2-18:1) ceramide-4 (C26)) (r_3506)
   ceramide-4 (C26) + 1-phosphatidyl-1D-myo-inositol (1-18:0, 2-18:1) → inositol-P-ceramide D (C26) + diglyceride (1-18:0, 2-18:1)  (cytoplasm)
   Genes: KEI1 and AUR1

80. IPC synthase (PI (1-18:1, 2-18:1) ceramide-4 (C26)) (r_3507)
   ceramide-4 (C26) + 1-phosphatidyl-1D-myo-inositol (1-18:1, 2-18:1) → inositol-P-ceramide D (C26) + diglyceride (1-18:1, 2-18:1)  (cytoplasm)
   Genes: KEI1 and AUR1

Genes: KEI1, AUR1